# Sulfur cycle - Tenacibaculum todarodis
KEGG pathway ten01320
Organism: Tenacibaculum todarodis (Prokaryotes > Bacteria > Bacteroidota > Tenacibaculum)
Derived from the reference map by orthology, which does not show that the pathway is active here.
Only part of this genome's gene assignments is listed here.
Class: Pathway map

## Assimilatory sulfate reduction, sulfate => H2S (module M00176, partly present)
(1) Sulfate => Adenylyl sulfate. ATP + Sulfate <=> Diphosphate + Adenylyl sulfate (R00529, EC 2.7.7.4). Catalysed by sulfate adenylyltransferase subunit 1: LPB136_13110; sulfate adenylyltransferase subunit 2: LPB136_13105.
(2) Adenylyl sulfate => 3'-Phosphoadenylyl sulfate. Reaction R00509.
(3) 3'-Phosphoadenylyl sulfate => Sulfite. Thioredoxin + 3'-Phosphoadenylyl sulfate <=> Thioredoxin disulfide + Sulfite + Adenosine 3',5'-bisphosphate (R02021, EC 1.8.4.8). Catalysed by phosphoadenosine phosphosulfate reductase: LPB136_13100.
(4) Sulfite => Hydrogen sulfide. Hydrogen sulfide + 3 NADP+ + 3 H2O <=> Sulfite + 3 NADPH + 3 H+ (R00858, EC 1.8.1.2). Catalysed by sulfite reductase (NADPH) flavoprotein alpha-component: LPB136_05400. Alternatively: Hydrogen sulfide + 6 Oxidized ferredoxin + 3 H2O <=> Sulfite + 6 Reduced ferredoxin + 6 H+ (R00859, EC 1.8.7.1). Catalysed by sulfite reductase (ferredoxin): LPB136_13115.
